Path2Models BMID000000142327: Biosynthesis of type II polyketide products
Organism: Staphylococcus aureus M1
1 reaction and 1 gene.
The model assigns no subsystems; reactions are grouped by the KEGG pathway of their KEGG reaction, so a group may be only a fragment of its pathway. Arrows are two-way because the pipeline did not curate directions.

reaction | equation | compartment | EC | gene rule | PMID
MNXR55427_i: FMNH2:NAD+ oxidoreductase | 2 H(+) + NADH(2-) + flavin mononucleotide <=> FMNH2 + NAD(+) | intracellular | 1.5.1.-, 1.5.1.29, 1.5.1.39, 1.5.1.41, 1.5.1.42 | BN843_3450 | -